Reactions with no subsystem in Symbiobacterium thermophilum IAM 14863 (part 3 of 4)
Subsystem of Symbiobacterium_thermophilum_IAM_14863_SEED_model (yw595/SEED), a genome-scale metabolic model of Symbiobacterium thermophilum IAM 14863. It holds 561 reactions and 273 genes.

265. 15-methyl-3-oxo-hexa-decanoyl-ACP:NADP+ oxidoreductase (rxn05405), EC 1.1.1.0
   NADPH + H+ + 15-methyl-3-oxo-hexa-decanoyl-ACP ⇌ NADP + 15-methyl-3-hydroxy-hexa-decanoyl-ACP  (cytosol)
   Genes: (peg.1392) or (peg.1920) or (peg.771) or (peg.928)

266. 15-methyl-3-hydroxy-hexa-decanoyl-ACP hydro-lyase (rxn05406), EC 4.2.1.0
   15-methyl-3-hydroxy-hexa-decanoyl-ACP ⇌ H2O + 15-methyl-trans-hexa-dec-2-enoyl-ACP  (cytosol)
   Genes: peg.115

267. 15-methyl-trans-hexa-dec-2-enoyl-ACP:NAD+ oxidoreductase (A-specific) (rxn05444), EC 1.3.1.0
   NADH + H+ + 15-methyl-trans-hexa-dec-2-enoyl-ACP → NAD + 15-methyl-hexa-decanoyl-ACP  (cytosol)
   Genes: peg.2801

268. 15-methyl-trans-hexa-dec-2-enoyl-ACP:NADP+ oxidoreductase (A-specific) (rxn05407), EC 1.3.1.0
   NADPH + H+ + 15-methyl-trans-hexa-dec-2-enoyl-ACP → NADP + 15-methyl-hexa-decanoyl-ACP  (cytosol)
   Genes: peg.551

269. 13-methyl-trans-tetra-dec-2-enoyl-ACP:NAD+ oxidoreductase (A-specific) (rxn05443), EC 1.3.1.0
   NADH + H+ + 13-methyl-trans-tetra-dec-2-enoyl-ACP → NAD + 13-methyl-tetra-decanoyl-ACP  (cytosol)
   Genes: peg.2801

270. 11-methyl-trans-dodec-2-enoyl-ACP:NADP+ oxidoreductase (A-specific) (rxn05399), EC 1.3.1.0
   NADPH + H+ + 11-methyl-trans-dodec-2-enoyl-ACP → NADP + 11-methyl-dodecanoyl-ACP  (cytosol)
   Genes: peg.551

271. 9-methyl-trans-dec-2-enoyl-ACP:NADP+ oxidoreductase (A-specific) (rxn05395), EC 1.3.1.0
   NADPH + H+ + 9-methyl-trans-dec-2-enoyl-ACP → NADP + 9-methyl-decanoyl-ACP  (cytosol)
   Genes: peg.551

272. 7-methyl-trans-oct-2-enoyl-ACP:NAD+ oxidoreductase (A-specific) (rxn05440), EC 1.3.1.0
   NADH + H+ + 7-methyl-trans-oct-2-enoyl-ACP → NAD + 7-methyl-octanoyl-ACP  (cytosol)
   Genes: peg.2801

273. 5-methyl-trans-hex-2-enoyl-ACP:NAD+ oxidoreductase (A-specific) (rxn05439), EC 1.3.1.0
   NADH + H+ + 5-methyl-trans-hex-2-enoyl-ACP → NAD + 5-methyl-hexanoyl-ACP  (cytosol)
   Genes: peg.2801

274. 4-methyl-3-oxo-hexanoyl-ACP:NADP+ oxidoreductase (rxn05360), EC 1.1.1.0
   NADPH + H+ + 4-methyl-3-oxo-hexanoyl-ACP ⇌ NADP + 4-methyl-3-hydroxy-hexanoyl-ACP  (cytosol)
   Genes: (peg.1392) or (peg.1920) or (peg.771) or (peg.928)

275. 4-methyl-3-hydroxy-hexanoyl-ACP hydro-lyase (rxn05361), EC 4.2.1.0
   4-methyl-3-hydroxy-hexanoyl-ACP ⇌ H2O + 4-methyl-trans-hex-2-enoyl-ACP  (cytosol)
   Genes: peg.115

276. 4-methyl-trans-hex-2-enoyl-ACP:NADP+ oxidoreductase (A-specific) (rxn05362), EC 1.3.1.0
   NADPH + H+ + 4-methyl-trans-hex-2-enoyl-ACP → NADP + 4-methyl-hexanoyl-ACP  (cytosol)
   Genes: peg.551

277. 4-methyl-hexanoyl-ACP:malonyl-[acyl-carrier-protein] C-acyltransferase (decarboxylating) (rxn05363), EC 2.3.1.0
   H+ + Malonyl-acyl-carrierprotein- + 4-methyl-hexanoyl-ACP → CO2 + ACP + 6-methyl-3-oxo-octanoyl-ACP  (cytosol)
   Genes: (peg.1389 and peg.920) or (peg.2110 and peg.920) or (peg.774 and peg.920)

278. 6-methyl-3-oxo-octanoyl-ACP:NADP+ oxidoreductase (rxn05364), EC 1.1.1.0
   NADPH + H+ + 6-methyl-3-oxo-octanoyl-ACP ⇌ NADP + 6-methyl-3-hydroxy-octanoyl-ACP  (cytosol)
   Genes: (peg.1392) or (peg.1920) or (peg.771) or (peg.928)

279. 6-methyl-3-hydroxy-octanoyl-ACP hydro-lyase (rxn05365), EC 4.2.1.0
   6-methyl-3-hydroxy-octanoyl-ACP ⇌ H2O + 6-methyl-trans-oct-2-enoyl-ACP  (cytosol)
   Genes: peg.115

280. 6-methyl-trans-oct-2-enoyl-ACP:NADP+ oxidoreductase (A-specific) (rxn05366), EC 1.3.1.0
   NADPH + H+ + 6-methyl-trans-oct-2-enoyl-ACP → NADP + 6-methyl-octanoyl-ACP  (cytosol)
   Genes: peg.551

281. 6-methyl-octanoyl-ACP:malonyl-[acyl-carrier-protein] C-acyltransferase (decarboxylating) (rxn05367), EC 2.3.1.0
   H+ + Malonyl-acyl-carrierprotein- + 6-methyl-octanoyl-ACP → CO2 + ACP + 8-methyl-3-oxo-decanoyl-ACP  (cytosol)
   Genes: (peg.1389 and peg.920) or (peg.2110 and peg.920) or (peg.774 and peg.920)

282. 8-methyl-3-oxo-decanoyl-ACP:NADP+ oxidoreductase (rxn05368), EC 1.1.1.0
   NADPH + H+ + 8-methyl-3-oxo-decanoyl-ACP ⇌ NADP + 8-methyl-3-hydroxy-decanoyl-ACP  (cytosol)
   Genes: (peg.1392) or (peg.1920) or (peg.771) or (peg.928)

283. 8-methyl-3-hydroxy-decanoyl-ACP hydro-lyase (rxn05369), EC 4.2.1.0
   8-methyl-3-hydroxy-decanoyl-ACP ⇌ H2O + 8-methyl-trans-dec-2-enoyl-ACP  (cytosol)
   Genes: peg.115

284. 8-methyl-trans-dec-2-enoyl-ACP:NADP+ oxidoreductase (A-specific) (rxn05370), EC 1.3.1.0
   NADPH + H+ + 8-methyl-trans-dec-2-enoyl-ACP → NADP + 8-methyl-decanoyl-ACP  (cytosol)
   Genes: peg.551

285. 8-methyl-decanoyl-ACP:malonyl-[acyl-carrier-protein] C-acyltransferase (decarboxylating) (rxn05371), EC 2.3.1.0
   H+ + Malonyl-acyl-carrierprotein- + 8-methyl-decanoyl-ACP → CO2 + ACP + 10-methyl-3-oxo-dodecanoyl-ACP  (cytosol)
   Genes: (peg.1389 and peg.920) or (peg.2110 and peg.920) or (peg.774 and peg.920)

286. 10-methyl-3-oxo-dodecanoyl-ACP:NADP+ oxidoreductase (rxn05372), EC 1.1.1.0
   NADPH + H+ + 10-methyl-3-oxo-dodecanoyl-ACP ⇌ NADP + 10-methyl-3-hydroxy-dodecanoyl-ACP  (cytosol)
   Genes: (peg.1392) or (peg.1920) or (peg.771) or (peg.928)

287. 10-methyl-3-hydroxy-dodecanoyl-ACP hydro-lyase (rxn05373), EC 4.2.1.0
   10-methyl-3-hydroxy-dodecanoyl-ACP ⇌ H2O + 10-methyl-trans-dodec-2-enoyl-ACP  (cytosol)
   Genes: peg.115

288. 10-methyl-trans-dodec-2-enoyl-ACP:NAD+ oxidoreductase (A-specific) (rxn05436), EC 1.3.1.0
   NADH + H+ + 10-methyl-trans-dodec-2-enoyl-ACP → NAD + 10-methyl-dodecanoyl-ACP  (cytosol)
   Genes: peg.2801

289. 10-methyl-dodecanoyl-ACP:malonyl-[acyl-carrier-protein] C-acyltransferase (decarboxylating) (rxn05375), EC 2.3.1.0
   H+ + Malonyl-acyl-carrierprotein- + 10-methyl-dodecanoyl-ACP → CO2 + ACP + 12-methyl-3-oxo-tetra-decanoyl-ACP  (cytosol)
   Genes: (peg.1389 and peg.920) or (peg.2110 and peg.920) or (peg.774 and peg.920)

290. 12-methyl-3-oxo-tetra-decanoyl-ACP:NADP+ oxidoreductase (rxn05376), EC 1.1.1.0
   NADPH + H+ + 12-methyl-3-oxo-tetra-decanoyl-ACP ⇌ NADP + 12-methyl-3-hydroxy-tetra-decanoyl-ACP  (cytosol)
   Genes: (peg.1392) or (peg.1920) or (peg.771) or (peg.928)

291. 12-methyl-3-hydroxy-tetra-decanoyl-ACP hydro-lyase (rxn05377), EC 4.2.1.0
   12-methyl-3-hydroxy-tetra-decanoyl-ACP ⇌ H2O + 12-methyl-trans-tetra-dec-2-enoyl-ACP  (cytosol)
   Genes: peg.115

292. 12-methyl-trans-tetra-dec-2-enoyl-ACP:NADP+ oxidoreductase (A-specific) (rxn05378), EC 1.3.1.0
   NADPH + H+ + 12-methyl-trans-tetra-dec-2-enoyl-ACP → NADP + 12-methyl-tetra-decanoyl-ACP  (cytosol)
   Genes: peg.551

293. 12-methyl-tetra-decanoyl-ACP:malonyl-[acyl-carrier-protein] C-acyltransferase (decarboxylating) (rxn05379), EC 2.3.1.0
   H+ + Malonyl-acyl-carrierprotein- + 12-methyl-tetra-decanoyl-ACP → CO2 + ACP + 14-methyl-3-oxo-hexa-decanoyl-ACP  (cytosol)
   Genes: (peg.1389 and peg.920) or (peg.2110 and peg.920) or (peg.774 and peg.920)

294. 14-methyl-3-oxo-hexa-decanoyl-ACP:NADP+ oxidoreductase (rxn05380), EC 1.1.1.0
   NADPH + H+ + 14-methyl-3-oxo-hexa-decanoyl-ACP ⇌ NADP + 14-methyl-3-hydroxy-hexa-decanoyl-ACP  (cytosol)
   Genes: (peg.1392) or (peg.1920) or (peg.771) or (peg.928)

295. 14-methyl-3-hydroxy-hexa-decanoyl-ACP hydro-lyase (rxn05381), EC 4.2.1.0
   14-methyl-3-hydroxy-hexa-decanoyl-ACP ⇌ H2O + 14-methyl-trans-hexa-dec-2-enoyl-ACP  (cytosol)
   Genes: peg.115

296. 14-methyl-trans-hexa-dec-2-enoyl-ACP:NAD+ oxidoreductase (A-specific) (rxn05438), EC 1.3.1.0
   NADH + H+ + 14-methyl-trans-hexa-dec-2-enoyl-ACP → NAD + 14-methyl-hexa-decanoyl-ACP  (cytosol)
   Genes: peg.2801

297. 14-methyl-trans-hexa-dec-2-enoyl-ACP:NADP+ oxidoreductase (A-specific) (rxn05382), EC 1.3.1.0
   NADPH + H+ + 14-methyl-trans-hexa-dec-2-enoyl-ACP → NADP + 14-methyl-hexa-decanoyl-ACP  (cytosol)
   Genes: peg.551

298. 12-methyl-trans-tetra-dec-2-enoyl-ACP:NAD+ oxidoreductase (A-specific) (rxn05437), EC 1.3.1.0
   NADH + H+ + 12-methyl-trans-tetra-dec-2-enoyl-ACP → NAD + 12-methyl-tetra-decanoyl-ACP  (cytosol)
   Genes: peg.2801

299. 10-methyl-trans-dodec-2-enoyl-ACP:NADP+ oxidoreductase (A-specific) (rxn05374), EC 1.3.1.0
   NADPH + H+ + 10-methyl-trans-dodec-2-enoyl-ACP → NADP + 10-methyl-dodecanoyl-ACP  (cytosol)
   Genes: peg.551

300. 8-methyl-trans-dec-2-enoyl-ACP:NAD+ oxidoreductase (A-specific) (rxn05435), EC 1.3.1.0
   NADH + H+ + 8-methyl-trans-dec-2-enoyl-ACP → NAD + 8-methyl-decanoyl-ACP  (cytosol)
   Genes: peg.2801

301. 6-methyl-trans-oct-2-enoyl-ACP:NAD+ oxidoreductase (A-specific) (rxn05434), EC 1.3.1.0
   NADH + H+ + 6-methyl-trans-oct-2-enoyl-ACP → NAD + 6-methyl-octanoyl-ACP  (cytosol)
   Genes: peg.2801

302. 4-methyl-trans-hex-2-enoyl-ACP:NAD+ oxidoreductase (A-specific) (rxn05433), EC 1.3.1.0
   NADH + H+ + 4-methyl-trans-hex-2-enoyl-ACP → NAD + 4-methyl-hexanoyl-ACP  (cytosol)
   Genes: peg.2801

303. 4-methyl-3-oxo-pentanoyl-ACP:NADP+ oxidoreductase (rxn05410), EC 1.1.1.0
   NADPH + H+ + 4-methyl-3-oxo-pentanoyl-ACP ⇌ NADP + 4-methyl-3-hydroxy-pentanoyl-ACP  (cytosol)
   Genes: (peg.1392) or (peg.1920) or (peg.771) or (peg.928)

304. 4-methyl-3-hydroxy-pentanoyl-ACP hydro-lyase (rxn05411), EC 4.2.1.0
   4-methyl-3-hydroxy-pentanoyl-ACP ⇌ H2O + 4-methyl-trans-pent-2-enoyl-ACP  (cytosol)
   Genes: peg.115

305. 4-methyl-trans-pent-2-enoyl-ACP:NADP+ oxidoreductase (A-specific) (rxn05412), EC 1.3.1.0
   NADPH + H+ + 4-methyl-trans-pent-2-enoyl-ACP → NADP + 4-methyl-pentanoyl-ACP  (cytosol)
   Genes: peg.551

306. 4-methyl-pentanoyl-ACP:malonyl-[acyl-carrier-protein] C-acyltransferase (decarboxylating) (rxn05413), EC 2.3.1.0
   H+ + Malonyl-acyl-carrierprotein- + 4-methyl-pentanoyl-ACP → CO2 + ACP + 6-methyl-3-oxo-heptanoyl-ACP  (cytosol)
   Genes: (peg.1389 and peg.920) or (peg.2110 and peg.920) or (peg.774 and peg.920)

307. 6-methyl-3-oxo-heptanoyl-ACP:NADP+ oxidoreductase (rxn05414), EC 1.1.1.0
   NADPH + H+ + 6-methyl-3-oxo-heptanoyl-ACP ⇌ NADP + 6-methyl-3-hydroxy-heptanoyl-ACP  (cytosol)
   Genes: (peg.1392) or (peg.1920) or (peg.771) or (peg.928)

308. 6-methyl-3-hydroxy-heptanoyl-ACP hydro-lyase (rxn05415), EC 4.2.1.0
   6-methyl-3-hydroxy-heptanoyl-ACP ⇌ H2O + 6-methyl-trans-hept-2-enoyl-ACP  (cytosol)
   Genes: peg.115

309. 6-methyl-trans-hept-2-enoyl-ACP:NAD+ oxidoreductase (A-specific) (rxn05446), EC 1.3.1.0
   NADH + H+ + 6-methyl-trans-hept-2-enoyl-ACP → NAD + 6-methyl-heptanoyl-ACP  (cytosol)
   Genes: peg.2801

310. 6-methyl-heptanoyl-ACP:malonyl-[acyl-carrier-protein] C-acyltransferase (decarboxylating) (rxn05417), EC 2.3.1.0
   H+ + Malonyl-acyl-carrierprotein- + 6-methyl-heptanoyl-ACP → CO2 + ACP + 8-methyl-3-oxo-nonanoyl-ACP  (cytosol)
   Genes: (peg.1389 and peg.920) or (peg.2110 and peg.920) or (peg.774 and peg.920)

311. 8-methyl-3-oxo-nonanoyl-ACP:NADP+ oxidoreductase (rxn05418), EC 1.1.1.0
   NADPH + H+ + 8-methyl-3-oxo-nonanoyl-ACP ⇌ NADP + 8-methyl-3-hydroxy-nonanoyl-ACP  (cytosol)
   Genes: (peg.1392) or (peg.1920) or (peg.771) or (peg.928)

312. 8-methyl-3-hydroxy-nonanoyl-ACP hydro-lyase (rxn05419), EC 4.2.1.0
   8-methyl-3-hydroxy-nonanoyl-ACP ⇌ H2O + 8-methyl-trans-non-2-enoyl-ACP  (cytosol)
   Genes: peg.115

313. 8-methyl-trans-non-2-enoyl-ACP:NAD+ oxidoreductase (A-specific) (rxn05447), EC 1.3.1.0
   NADH + H+ + 8-methyl-trans-non-2-enoyl-ACP → NAD + 8-methyl-nonanoyl-ACP  (cytosol)
   Genes: peg.2801

314. 8-methyl-nonanoyl-ACP:malonyl-[acyl-carrier-protein] C-acyltransferase (decarboxylating) (rxn05421), EC 2.3.1.0
   H+ + Malonyl-acyl-carrierprotein- + 8-methyl-nonanoyl-ACP → CO2 + ACP + 10-methyl-3-oxo-undecanoyl-ACP  (cytosol)
   Genes: (peg.1389 and peg.920) or (peg.2110 and peg.920) or (peg.774 and peg.920)

315. 10-methyl-3-oxo-undecanoyl-ACP:NADP+ oxidoreductase (rxn05422), EC 1.1.1.0
   NADPH + H+ + 10-methyl-3-oxo-undecanoyl-ACP ⇌ NADP + 10-methyl-3-hydroxy-undecanoyl-ACP  (cytosol)
   Genes: (peg.1392) or (peg.1920) or (peg.771) or (peg.928)

316. 10-methyl-3-hydroxy-undecanoyl-ACP hydro-lyase (rxn05423), EC 4.2.1.0
   10-methyl-3-hydroxy-undecanoyl-ACP ⇌ H2O + 10-methyl-trans-undec-2-enoyl-ACP  (cytosol)
   Genes: peg.115

317. 10-methyl-trans-undec-2-enoyl-ACP:NAD+ oxidoreductase (A-specific) (rxn05448), EC 1.3.1.0
   NADH + H+ + 10-methyl-trans-undec-2-enoyl-ACP → NAD + 10-methyl-undecanoyl-ACP  (cytosol)
   Genes: peg.2801

318. 10-methyl-undecanoyl-ACP:malonyl-[acyl-carrier-protein] C-acyltransferase (decarboxylating) (rxn05425), EC 2.3.1.0
   H+ + Malonyl-acyl-carrierprotein- + 10-methyl-undecanoyl-ACP → CO2 + ACP + 12-methyl-3-oxo-tridecanoyl-ACP  (cytosol)
   Genes: (peg.1389 and peg.920) or (peg.2110 and peg.920) or (peg.774 and peg.920)

319. 12-methyl-3-oxo-tridecanoyl-ACP:NADP+ oxidoreductase (rxn05426), EC 1.1.1.0
   NADPH + H+ + 12-methyl-3-oxo-tridecanoyl-ACP ⇌ NADP + 12-methyl-3-hydroxy-tridecanoyl-ACP  (cytosol)
   Genes: (peg.1392) or (peg.1920) or (peg.771) or (peg.928)

320. 12-methyl-3-hydroxy-tridecanoyl-ACP hydro-lyase (rxn05427), EC 4.2.1.0
   12-methyl-3-hydroxy-tridecanoyl-ACP ⇌ H2O + 12-methyl-trans-tridec-2-enoyl-ACP  (cytosol)
   Genes: peg.115

321. 12-methyl-trans-tridec-2-enoyl-ACP:NADP+ oxidoreductase (A-specific) (rxn05428), EC 1.3.1.0
   NADPH + H+ + 12-methyl-trans-tridec-2-enoyl-ACP → NADP + 12-methyl-tridecanoyl-ACP  (cytosol)
   Genes: peg.551

322. 12-methyl-tridecanoyl-ACP:malonyl-[acyl-carrier-protein] C-acyltransferase (decarboxylating) (rxn05429), EC 2.3.1.0
   H+ + Malonyl-acyl-carrierprotein- + 12-methyl-tridecanoyl-ACP → CO2 + ACP + 14-methyl-3-oxo-pentadecanoyl-ACP  (cytosol)
   Genes: (peg.1389 and peg.920) or (peg.2110 and peg.920) or (peg.774 and peg.920)

323. 14-methyl-3-oxo-pentadecanoyl-ACP:NADP+ oxidoreductase (rxn05430), EC 1.1.1.0
   NADPH + H+ + 14-methyl-3-oxo-pentadecanoyl-ACP ⇌ NADP + 14-methyl-3-hydroxy-pentadecanoyl-ACP  (cytosol)
   Genes: (peg.1392) or (peg.1920) or (peg.771) or (peg.928)

324. 14-methyl-3-hydroxy-pentadecanoyl-ACP hydro-lyase (rxn05431), EC 4.2.1.0
   14-methyl-3-hydroxy-pentadecanoyl-ACP ⇌ H2O + 14-methyl-trans-pentadec-2-enoyl-ACP  (cytosol)
   Genes: peg.115

325. 14-methyl-trans-pentadec-2-enoyl-ACP:NAD+ oxidoreductase (A-specific) (rxn05450), EC 1.3.1.0
   NADH + H+ + 14-methyl-trans-pentadec-2-enoyl-ACP → NAD + 14-methyl-pentadecanoyl-ACP  (cytosol)
   Genes: peg.2801

326. 14-methyl-trans-pentadec-2-enoyl-ACP:NADP+ oxidoreductase (A-specific) (rxn05432), EC 1.3.1.0
   NADPH + H+ + 14-methyl-trans-pentadec-2-enoyl-ACP → NADP + 14-methyl-pentadecanoyl-ACP  (cytosol)
   Genes: peg.551

327. 12-methyl-trans-tridec-2-enoyl-ACP:NAD+ oxidoreductase (A-specific) (rxn05449), EC 1.3.1.0
   NADH + H+ + 12-methyl-trans-tridec-2-enoyl-ACP → NAD + 12-methyl-tridecanoyl-ACP  (cytosol)
   Genes: peg.2801

328. 10-methyl-trans-undec-2-enoyl-ACP:NADP+ oxidoreductase (A-specific) (rxn05424), EC 1.3.1.0
   NADPH + H+ + 10-methyl-trans-undec-2-enoyl-ACP → NADP + 10-methyl-undecanoyl-ACP  (cytosol)
   Genes: peg.551

329. 8-methyl-trans-non-2-enoyl-ACP:NADP+ oxidoreductase (A-specific) (rxn05420), EC 1.3.1.0
   NADPH + H+ + 8-methyl-trans-non-2-enoyl-ACP → NADP + 8-methyl-nonanoyl-ACP  (cytosol)
   Genes: peg.551

330. 6-methyl-trans-hept-2-enoyl-ACP:NADP+ oxidoreductase (A-specific) (rxn05416), EC 1.3.1.0
   NADPH + H+ + 6-methyl-trans-hept-2-enoyl-ACP → NADP + 6-methyl-heptanoyl-ACP  (cytosol)
   Genes: peg.551

331. 4-methyl-trans-pent-2-enoyl-ACP:NAD+ oxidoreductase (A-specific) (rxn05445), EC 1.3.1.0
   NADH + H+ + 4-methyl-trans-pent-2-enoyl-ACP → NAD + 4-methyl-pentanoyl-ACP  (cytosol)
   Genes: peg.2801

332. 1-tetradec-7-enoyl-sn-glycerol 3-phosphate O-acyltransferase (n-C14:1) (rxn08085), EC 2.3.1.51
   Tetradecenoyl-ACP + 1-tetradec-7-enoyl-sn-glycerol 3-phosphate → ACP + 1,2-ditetradec-7-enoyl-sn-glycerol 3-phosphate  (cytosol)
   Genes: peg.1607

333. CDP-diacylglycerol synthetase (n-C14:1) (rxn08308), EC 2.7.7.41
   CTP + 1,2-ditetradec-7-enoyl-sn-glycerol 3-phosphate ⇌ PPi + CDP-1,2-ditetradec-7-enoylglycerol  (cytosol)
   Genes: peg.1438

334. Phosphatidylserine syntase (n-C14:1) (rxn09207), EC 2.7.8.8
   L-Serine + CDP-1,2-ditetradec-7-enoylglycerol → CMP + H+ + phosphatidylserine ditetradec-7-enoyl  (cytosol)
   Genes: peg.1654

335. Phosphatidylserine decarboxylase (n-C14:1) (rxn09199), EC 4.1.1.65
   2 H+ + phosphatidylserine ditetradec-7-enoyl ⇌ CO2 + phosphatidylethanolamine ditetradec-7-enoyl  (cytosol)
   Genes: peg.1653

336. diacylglycerol kinase (n-C14:1) (rxn08296), EC 2.7.1.107
   ATP + 1,2-Diacyl-sn-glycerol ditetradec-7-enoyl ⇌ ADP + 1,2-ditetradec-7-enoyl-sn-glycerol 3-phosphate  (cytosol)
   Genes: peg.508

337. Lysophospholipase L1 (2-acylglycerophosphoethanolamine, n-C18:0) (periplasm) (rxn08808), EC 3.1.1.5
   H2O + H+ + L-2-Lysophosphatidylethanolamine → Glycerophosphoethanolamine + ocdca  (cytosol)
   Genes: peg.2673

338. (S)-Hydroxyhexanoyl-CoA hydro-lyase (rxn03250), EC 4.2.1.17
   (S)-Hydroxyhexanoyl-CoA ⇌ H2O + (2E)-Hexenoyl-CoA  (cytosol)
   Genes: peg.210

339. acyl-CoA dehydrogenase (hexanoyl-CoA) (rxn10010), EC 1.3.99.3
   NADH + H+ + (2E)-Hexenoyl-CoA → NAD + Hexanoyl-CoA  (cytosol)
   Genes: peg.2883

340. FACOAL170(ISO) (rxn05252), EC 6.2.1.3
   ATP + CoA + H+ + fa11 → PPi + AMP + fa11coa  (cytosol)
   Genes: (peg.2889) or (peg.590) or (peg.764)

341. Ammonia transport via diffusion (rxn05466)
   NH3 [extracellular] ⇌ NH3 [cytosol]
   Genes: peg.226

342. Heme O synthase (rxn08707), EC 2.5.1.-
   H2O + Heme + Farnesyldiphosphate ⇌ PPi + hemeO  (cytosol)
   Genes: peg.2021

343. Propanoate:CoA ligase (ADP-forming) (rxn00669), EC 6.2.1.13
   ATP + CoA + Propionate ⇌ ADP + Phosphate + Propionyl-CoA  (cytosol)
   Genes: (peg.2228) or (peg.845)

344. Dipeptide transport via ABC system (met-ala) (rxn05536), EC 3.A.1.5.-
   H2O [cytosol] + ATP [cytosol] + met-L-ala-L [extracellular] → ADP [cytosol] + Phosphate [cytosol] + H+ [cytosol] + met-L-ala-L [cytosol]
   Genes: (peg.2223) or (peg.2699)

345. aminopeptidase (rxn12636)
   H2O + H+ + met-L-ala-L ⇌ L-Alanine + L-Methionine  (cytosol)
   Genes: (peg.1711) or (peg.1799) or (peg.2465)

346. aminopeptidase (rxn12644)
   H2O + ala-L-Thr-L ⇌ L-Alanine + L-Threonine  (cytosol)
   Genes: (peg.1711) or (peg.1799) or (peg.2465)

347. aminopeptidase (rxn12643), EC 3.4.13.18
   H2O + Ala-Leu ⇌ L-Alanine + L-Leucine  (cytosol)
   Genes: (peg.1711) or (peg.1799) or (peg.2465)

348. aminopeptidase (rxn12642), EC 3.4.13.18
   H2O + Ala-His ⇌ L-Alanine + L-Histidine  (cytosol)
   Genes: (peg.1711) or (peg.1799) or (peg.2465)

349. N-Acetylmuramoyl-Ala amidohydrolase (rxn02875), EC 3.5.1.28
   H2O + N-Acetylmuramoyl-Ala ⇌ L-Alanine + N-Acetyl-D-muramoate  (cytosol)
   Genes: (peg.2911) or (peg.311) or (peg.985)

350. aminopeptidase (rxn12639), EC 3.4.13.18
   H2O + Ala-Gln ⇌ L-Alanine + L-Glutamine  (cytosol)
   Genes: (peg.1711) or (peg.1799) or (peg.2465)

351. aminopeptidase (rxn12641), EC 3.4.13.18
   H2O + L-alanylglycine ⇌ Glycine + L-Alanine  (cytosol)
   Genes: (peg.1711) or (peg.1799) or (peg.2465)

352. Gly-Try aminopeptidase (rxn12847), EC 3.4.11.2
   H2O + Gly-Tyr ⇌ Glycine + L-Tyrosine  (cytosol)
   Genes: (peg.1711) or (peg.1799) or (peg.2465)

353. Gly-Phe aminopeptidase (rxn12846), EC 3.4.11.2
   H2O + Gly-Phe ⇌ Glycine + L-Phenylalanine  (cytosol)
   Genes: (peg.1711) or (peg.1799) or (peg.2465)

354. aminopeptidase (rxn12637), EC 3.4.13.18
   H2O + gly-asp-L ⇌ Glycine + L-Aspartate  (cytosol)
   Genes: (peg.1711) or (peg.1799) or (peg.2465)

355. Gly-Leu aminopeptidase (rxn12845), EC 3.4.11.2
   H2O + Gly-Leu ⇌ Glycine + L-Leucine  (cytosol)
   Genes: (peg.1711) or (peg.1799) or (peg.2465)

356. aminopeptidase (rxn12635), EC 3.4.13.18
   H2O + Gly-Met ⇌ Glycine + L-Methionine  (cytosol)
   Genes: (peg.1711) or (peg.1799) or (peg.2465)

357. Gly-Cys aminopeptidase (rxn12844), EC 3.4.11.2
   H2O + Gly-Cys ⇌ Glycine + L-Cysteine  (cytosol)
   Genes: (peg.1711) or (peg.1799) or (peg.2465)

358. aminopeptidase (rxn12634)
   H2O + gly-glu-L ⇌ L-Glutamate + Glycine  (cytosol)
   Genes: (peg.1711) or (peg.1799) or (peg.2465)

359. chorismate:L-glutamine aminotransferase (rxn01257), EC 2.6.1.85
   L-Glutamine + Chorismate ⇌ L-Glutamate + ADC  (cytosol)
   Genes: peg.1352

360. (5-Glutamyl)-peptide:amino-acid 5-glutamyltransferase (rxn02792), EC 2.3.2.2
   L-Glutamate + H+ + L-3-Cyanoalanine → H2O + CO2 + gamma-Glutamyl-3-aminopropiononitrile  (cytosol)
   Genes: peg.3037

361. 4-Aminobutanoate:2-oxoglutarate aminotransferase (rxn01204), EC 2.6.1.19
   2-Oxoglutarate + GABA ⇌ L-Glutamate + 4-Oxobutanoate  (cytosol)
   Genes: peg.587

362. glutathione hydralase (periplasmic) (rxn00350), EC 2.3.2.2
   H2O + GSH ⇌ L-Glutamate + Cys-Gly  (cytosol)
   Genes: peg.3037

363. (5-Glutamyl)-peptide:amino-acid 5-glutamyltransferase (rxn02791), EC 2.3.2.2
   L-Glutamate + L-3-Cyanoalanine ⇌ H2O + gamma-Glutamyl-beta-cyanoalanine  (cytosol)
   Genes: peg.3037

364. aminopeptidase (rxn12640)
   H2O + ala-L-glu-L ⇌ L-Glutamate + L-Alanine  (cytosol)
   Genes: (peg.1711) or (peg.1799) or (peg.2465)

365. 4-Hydroxy-L-glutamate:2-oxoglutarate aminotransferase (rxn02339), EC 2.6.1.23
   2-Oxoglutarate + 4-Hydroxy-L-glutamate ⇌ L-Glutamate + 4-Hydroxy-2-oxoglutarate  (cytosol)
   Genes: (peg.2632) or (peg.986)

366. 10-Formyltetrahydrofolate:L-glutamate ligase (ADP-forming) (rxn01210), EC 6.3.2.12
   ATP + L-Glutamate + 10-Formyltetrahydrofolate → ADP + Phosphate + H+ + 10-Formyl-THF-L-glutamate  (cytosol)
   Genes: peg.347

367. N-Succinyl-L-2,6-diaminoheptanedioate:2-ocoglytarate (rxn03087), EC 2.6.1.17
   2-Oxoglutarate + N-Succinyl-L-2,6-diaminopimelate ⇌ L-Glutamate + N-Succinyl-L-2-amino-6-oxopimelate  (cytosol)
   Genes: GAPFILLING

368. Succinyl-CoA:2,3,4,5-tetrahydropyridine-2,6-dicarboxylate (rxn03031), EC 2.3.1.117
   H2O + Succinyl-CoA + tetrahydrodipicolinate ⇌ CoA + N-Succinyl-L-2-amino-6-oxopimelate  (cytosol)
   Genes: GAPFILLING

369. aminopeptidase (rxn12633), EC 3.4.13.18
   H2O + ala-L-asp-L ⇌ L-Alanine + L-Aspartate  (cytosol)
   Genes: (peg.1711) or (peg.1799) or (peg.2465)

370. UDP-N-acetylmuramate:L-alanine ligase (ADP-forming) (rxn02286), EC 6.3.2.8
   ATP + L-Alanine + UDP-MurNAc → ADP + Phosphate + H+ + UDP-N-acetylmuramoyl-L-alanine  (cytosol)
   Genes: peg.2791

371. UDP-N-acetylmuramoyl-L-alanine:D-glutamate ligase(ADP-forming) (rxn02008), EC 6.3.2.9
   ATP + D-Glutamate + UDP-N-acetylmuramoyl-L-alanine → ADP + Phosphate + H+ + UDP-N-acetylmuramoyl-L-alanyl-D-glutamate  (cytosol)
   Genes: peg.987

372. Carbamoyl-phosphate:L-aspartate carbamoyltransferase (rxn01018), EC 2.1.3.2
   L-Aspartate + Carbamoylphosphate → Phosphate + 2 H+ + N-Carbamoyl-L-aspartate  (cytosol)
   Genes: peg.1210

373. (S)-Dihydroorotate amidohydrolase (rxn01465), EC 3.5.2.3
   H2O + S-Dihydroorotate ⇌ H+ + N-Carbamoyl-L-aspartate  (cytosol)
   Genes: peg.1211

374. L-Aspartate 1-carboxy-lyase (rxn00346), EC 4.1.1.15
   L-Aspartate + H+ → CO2 + beta-Alanine  (cytosol)
   Genes: GAPFILLING

375. (R)-Pantoate:beta-alanine ligase (AMP-forming) (rxn01791), EC 6.3.2.1
   ATP + beta-Alanine + Pantoate → PPi + AMP + PAN  (cytosol)
   Genes: GAPFILLING

376. L-aspartate:NADP+ oxidoreductase (deaminating) (rxn05117), EC 1.4.1.21
   NADP + L-Aspartate → NADPH + 2 H+ + Iminoaspartate  (cytosol)
   Genes: GAPFILLING

377. membrane alanyl aminopeptidase (rxn00650), EC 3.4.11.2
   H2O + Cys-Gly ⇌ Glycine + L-Cysteine  (cytosol)
   Genes: (peg.1711) or (peg.1799) or (peg.2465)

378. aminopeptidase (rxn12646), EC 3.4.13.18
   H2O + Gly-Gln ⇌ Glycine + L-Glutamine  (cytosol)
   Genes: (peg.1711) or (peg.1799) or (peg.2465)

379. aminopeptidase (rxn12645)
   H2O + gly-asn-L ⇌ Glycine + L-Asparagine  (cytosol)
   Genes: (peg.1711) or (peg.1799) or (peg.2465)

380. Carbon-dioxide:L-glutamine amido-ligase (ADP-forming, (rxn00414), EC 6.3.5.5
   H2O + 2 ATP + L-Glutamine + H2CO3 → 2 ADP + Phosphate + L-Glutamate + H+ + Carbamoylphosphate  (cytosol)
   Genes: peg.1156 and peg.1157

381. rxn05144
   L-Glutamine + Glyceraldehyde3-phosphate + D-Ribulose5-phosphate → 3 H2O + Phosphate + Pyridoxal phosphate + L-Glutamate + 2 H+  (cytosol)
   Genes: GAPFILLING

382. L-Cysteine L-homocysteine-lyase (deaminating) (rxn00566), EC 4.4.1.1
   H2O + L-Cysteine → NH3 + Pyruvate + H2S  (cytosol)
   Genes: peg.2267

383. thiazole phosphate synthesis (rxn09310)
   ATP + L-Tyrosine + L-Cysteine + 1-deoxy-D-xylulose5-phosphate → H2O + CO2 + PPi + AMP + L-Alanine + 4-Methyl-5--2-phosphoethyl-thiazole + 4-Hydroxy-benzylalcohol  (cytosol)
   Genes: (peg.130 and peg.334) or (peg.1965 and peg.334) or (peg.2290 and peg.334) or (peg.3002 and peg.334) or (peg.334 and peg.612)

384. 4-amino-4-deoxychorismate pyruvate-lyase (rxn03841), EC 4.1.3.38
   ADC → Pyruvate + H+ + ABEE  (cytosol)
   Genes: GAPFILLING

385. Dipeptide transport via ABC system (gly-asp) (rxn05537), EC 3.6.3.23
   H2O [cytosol] + ATP [cytosol] + gly-asp-L [extracellular] → ADP [cytosol] + Phosphate [cytosol] + H+ [cytosol] + gly-asp-L [cytosol]
   Genes: (peg.2223) or (peg.2699)

386. Mercury (Hg+2) ABC transporter (rxn10343)
   H2O [cytosol] + ATP [cytosol] + Hg2+ [cytosol] → ADP [cytosol] + Phosphate [cytosol] + H+ [cytosol] + Hg2+ [extracellular]
   Genes: peg.2750

387. L-Valine-ABC transport (rxn05168), EC 3.6.3.22
   H2O [cytosol] + ATP [cytosol] + L-Valine [extracellular] → ADP [cytosol] + Phosphate [cytosol] + H+ [cytosol] + L-Valine [cytosol]
   Genes: (peg.1554 and peg.1555 and peg.1556 and peg.1557 and peg.1558) or (peg.2114) or (peg.2263 and peg.2264 and peg.2265) or (peg.768) or (peg.786 and peg.787 and peg.788 and peg.789 and peg.790)

388. Ferrichrome ABC transport (rxn05188)
   H2O [cytosol] + ATP [cytosol] + Ferrichrome [extracellular] → ADP [cytosol] + Phosphate [cytosol] + H+ [cytosol] + Ferrichrome [cytosol]
   Genes: (peg.1235 and peg.1236) or (peg.1541 and peg.1542 and peg.1543 and peg.1544)

389. Dipeptide transport via ABC system (ala-leu) (rxn05544), EC 3.6.3.23, 3.A.1.5.-
   H2O [cytosol] + ATP [cytosol] + Ala-Leu [extracellular] → ADP [cytosol] + Phosphate [cytosol] + H+ [cytosol] + Ala-Leu [cytosol]
   Genes: (peg.2223) or (peg.2699)

390. Deoxyribose transport via ABC system (rxn05549), EC 3.6.3.17
   H2O [cytosol] + ATP [cytosol] + Thyminose [extracellular] → ADP [cytosol] + Phosphate [cytosol] + H+ [cytosol] + Thyminose [cytosol]
   Genes: peg.739

391. ATP:GTP 3'-pyrophosphotransferase (rxn00303), EC 2.7.6.5
   ATP + GTP ⇌ AMP + Guanosine 5'-triphosphate,3'-diphosphate  (cytosol)
   Genes: peg.2333

392. magnesium transport in/out via permease (no H+) (rxn05616), EC 1.A.35.-.-
   Mg_Mg [extracellular] → Mg_Mg [cytosol]
   Genes: peg.515

393. 2,3-Dihydroxy-3-methylbutanoate:NADP+ oxidoreductase (isomerizing) (rxn02186), EC 1.1.1.86
   NADPH + H+ + ALCTT ⇌ NADP + 2,3-Dihydroxy-isovalerate  (cytosol)
   Genes: peg.2576

394. Gly-Cys ABC transporters (rxn12848), EC 3.A.1.5.-
   H2O [cytosol] + ATP [cytosol] + Gly-Cys [extracellular] → ADP [cytosol] + Phosphate [cytosol] + Gly-Cys [cytosol]
   Genes: (peg.2223) or (peg.2699)

395. L-methionine R-oxide transport via ABC system (rxn05614)
   H2O [cytosol] + ATP [cytosol] + L-methionine R-oxide [extracellular] → ADP [cytosol] + Phosphate [cytosol] + H+ [cytosol] + L-methionine R-oxide [cytosol]
   Genes: peg.820

396. L-lactate reversible transport via proton symport (rxn05602)
   H+ [extracellular] + L-Lactate [extracellular] ⇌ H+ [cytosol] + L-Lactate [cytosol]
   Genes: peg.93

397. L-Leucine-ABC transport (rxn05161), EC 3.6.3.22
   H2O [cytosol] + ATP [cytosol] + L-Leucine [extracellular] → ADP [cytosol] + Phosphate [cytosol] + H+ [cytosol] + L-Leucine [cytosol]
   Genes: (peg.1554 and peg.1555 and peg.1556 and peg.1557 and peg.1558) or (peg.2114) or (peg.2263 and peg.2264 and peg.2265) or (peg.768) or (peg.786 and peg.787 and peg.788 and peg.789 and peg.790)

398. Undecaprenyl-diphospho-N-acetylmuramoyl-(N-acetylglucosamine)- (rxn03406), EC 6.3.1.2
   ATP + NH3 + Undecaprenyl-diphospho-N-acetylmuramoyl-(N-acetylglucosamine)-L-alanyl-D-glutamyl-L-lysyl-D-alanyl-D-alanine → ADP + Phosphate + H+ + Undecaprenyl-diphospho-N-acetylmuramoyl-(N-acetylglucosamine)-L-alanyl-D-glutaminyl-L-lysyl-D-alanyl-D-alanine  (cytosol)
   Genes: peg.194

399. Na+/malate symporter (rxn05207)
   L-Malate [extracellular] + Na+_Na [extracellular] ⇌ L-Malate [cytosol] + Na+_Na [cytosol]
   Genes: peg.2526

400. L-malate transport in via proton symport (rxn05605), EC 2.A.56.-.-
   H+ [extracellular] + L-Malate [extracellular] ⇌ H+ [cytosol] + L-Malate [cytosol]
   Genes: peg.2526

401. Hypoxanthine ion-coupled transport (rxn05201)
   H+ [extracellular] + HYXN [extracellular] ⇌ H+ [cytosol] + HYXN [cytosol]
   Genes: peg.2736

402. ATP:lipoate adenylyltransferase (rxn07584), EC 2.7.7.63
   ATP + H+ + Lipoate ⇌ PPi + Lipoyl-AMP  (cytosol)
   Genes: (peg.1851) or (peg.536)

403. Dipeptide transport via ABC system (ala-gly) (rxn05542), EC 3.6.3.23, 3.A.1.5.-
   H2O [cytosol] + ATP [cytosol] + L-alanylglycine [extracellular] → ADP [cytosol] + Phosphate [cytosol] + H+ [cytosol] + L-alanylglycine [cytosol]
   Genes: (peg.2223) or (peg.2699)

404. NCAIR synthetase and NCAIR mutase (rxn05229)
   ATP + H2CO3 + AIR → ADP + Phosphate + H+ + 5'-Phosphoribosyl-4-carboxy-5-aminoimidazole  (cytosol)
   Genes: peg.1743

405. ATP synthase (four protons for one ATP) (rxn10042), EC 3.6.3.14, 7.1.2.2
   ADP [cytosol] + Phosphate [cytosol] + 4 H+ [extracellular] ⇌ H2O [cytosol] + ATP [cytosol] + 3 H+ [cytosol]
   Genes: peg.80 and peg.82 and peg.83 and peg.84 and peg.85 and peg.86 and peg.87 and peg.88 and peg.89

406. ATP:Sedoheptulose 7-phosphate 1-phosphotransferase (rxn01343), EC 2.7.1.11
   ATP + Sedoheptulose7-phosphate ⇌ ADP + Sedoheptulose 1,7-bisphosphate  (cytosol)
   Genes: peg.801

407. Vitamin ABC transport (rxn05187)
   H2O [cytosol] + ATP [cytosol] + Vitamin B12 [extracellular] → ADP [cytosol] + Phosphate [cytosol] + H+ [cytosol] + Vitamin B12 [cytosol]
   Genes: (peg.1860) or (peg.1863 and peg.1864 and peg.1865)

408. (S)-Hydroxydecanoyl-CoA hydro-lyase (rxn03245), EC 4.2.1.17
   (S)-Hydroxydecanoyl-CoA ⇌ H2O + (2E)-Decenoyl-CoA  (cytosol)
   Genes: peg.210

409. acyl-CoA dehydrogenase (decanoyl-CoA) (rxn10012), EC 1.3.99.3
   NADH + H+ + (2E)-Decenoyl-CoA → NAD + Decanoyl-CoA  (cytosol)
   Genes: peg.2883

410. O-Phospho-4-hydroxy-L-threonine phospho-lyase (adding water) (rxn03446), EC 4.2.3.1
   H2O + 4-(Phosphonooxy)-threonine → Phosphate + H+ + 4-Hydroxy-L-threonine  (cytosol)
   Genes: peg.2447